One subsystem of Pseudomonas_putida_KT2440_SEED_model (yw595/SEED), a genome-scale metabolic model of Pseudomonas putida KT2440: 7 reactions and 7 genes.

1. ATP:sulfate adenylyltransferase, EC 2.7.7.4
   ATP + Sulfate + H+ <-> PPi + APS  (cytosol)
   Genes: peg.1293 and peg.1294

2. ATP:adenylylsulfate 3'-phosphotransferase, EC 2.7.1.25
   ATP + APS <-> ADP + 3-phosphoadenylylsulfate  (cytosol)
   Genes: peg.1294

3. adenosine 3',5'-bisphosphate,sulfite:oxidized-thioredoxin oxidoreductase, EC 1.8.4.8
   3-phosphoadenylylsulfate + trdrd -> Adenosine 3-5-bisphosphate + Sulfite + trdox  (cytosol)
   Genes: peg.2307

4. Adenosine 3',5'-bisphosphate 3'(2')-phosphohydrolase, EC 3.1.3.7
   H2O + Adenosine 3-5-bisphosphate -> Phosphate + AMP + H+  (cytosol)
   Genes: peg.258

5. hydrogen-sulfide:NADP+ oxidoreductase, EC 1.8.2.2
   3 NADPH + 4 H+ + Sulfite -> 3 H2O + 3 NADP + H2S  (cytosol)
   Genes: peg.2350

6. APSPTi, EC 1.8.4.10
   APS + trdrd -> AMP + Sulfite + trdox  (cytosol)
   Genes: peg.2307

7. Ferredoxin:NADP+ oxidoreductase, EC 1.18.1.2
   NADP + H+ + Reducedferredoxin <-> NADPH + Oxidizedferredoxin  (cytosol)
   Genes: (peg.1625) or (peg.4585)

Subsystem: Inorganic Sulfur Assimilation